Alternate Carbon Metabolism in Barnesiella viscericola DSM 18177 C46 DSM 18177
Subsystem of EMBL GEMs Barnesiella viscericola DSM 18177 C46 DSM 18177, a genome-scale metabolic model of Barnesiella viscericola DSM 18177 C46 DSM 18177. It holds 56 reactions and 47 genes.
The model file names no subsystems; reactions are grouped by the subsystem or pathway that their identifiers have in BiGG, VMH, KEGG or MetaCyc, so a group may be only a fragment of its pathway.

reaction | equation | compartment | EC | gene rule | PMID
12PPDt: S-Propane-1,2-diol facilitated transport | (S)-Propane-1,2-diol [extracellular space] <-> (S)-Propane-1,2-diol [cytosol] | several | - | - | -
LCARS: Lacaldehyde reductase (S-propane-1,2-diol forming) | H+ + L-Lactaldehyde + NADH <-> (S)-Propane-1,2-diol + NAD+ | cytosol | 1.1.1.77 | WP_025277693.1 or fucO [WP_025279275_1] | -
A5PISO: Arabinose-5-phosphate isomerase | D-Ribulose 5-phosphate <-> D-Arabinose 5-phosphate | cytosol | 5.3.1.13 | BARVI_RS06890 [WP_025278524_1] | -
ACM6PH: N-acetylmuramate 6-phosphate hydrolase | N-acetylmuramate 6-phosphate + H2O -> N-Acetyl-D-glucosamine 6-phosphate + D-Lactate | cytosol | 4.2.1.126 | murQ [WP_025278361_1] | -
AGDC: N-acetylglucosamine-6-phosphate deacetylase | N-Acetyl-D-glucosamine 6-phosphate + H2O -> Acetate + D-Glucosamine 6-phosphate | cytosol | 3.5.1.25 | - | -
G6PDA: Glucosamine-6-phosphate deaminase | D-Glucosamine 6-phosphate + H2O -> D-Fructose 6-phosphate + Ammonium | cytosol | 3.5.99.6 | nagB [WP_025278640_1] or BARVI_RS07510 [WP_025278641_1] | -
MAN6PI: Mannose-6-phosphate isomerase | D-Mannose 6-phosphate <-> D-Fructose 6-phosphate | cytosol | 5.3.1.8 | BARVI_RS03440 [WP_025277886_1] or BARVI_RS01540 [WP_038534223_1] | -
ARABDI: L-fucose isomerase | D Arabinose <-> D-Ribulose | cytosol | 5.3.1.3 | WP_025278682.1 or fucI [WP_025279274_1] | -
ARAI: L-arabinose isomerase | L-Arabinose <-> L-Ribulose | cytosol | 5.3.1.4 | - | -
RBK_L1: L-ribulokinase (L-ribulose) | ATP + L-Ribulose -> ADP + H+ + L-Ribulose 5-phosphate | cytosol | 2.7.1.16 | - | -
RBP4E: L-ribulose-phosphate 4-epimerase | L-Ribulose 5-phosphate <-> D-Xylulose 5-phosphate | cytosol | 5.1.3.4 | BARVI_RS10910 [WP_025279276_1] | -
DTARTD: D(-)-tartrate dehydratase | D-tartrate -> H2O + Oxaloacetate | cytosol | 4.2.1.81 | BARVI_RS05550 [WP_025278286_1] | -
FCI: L-fucose isomerase | L-Fucose <-> L-fuculose | cytosol | 5.3.1.3 | fucI [WP_025279274_1] | -
FCLK: L-fuculokinase | ATP + L-fuculose -> ADP + L-Fuculose 1-phosphate + H+ | cytosol | 2.7.1.51 | - | -
FCLPA: L-fuculose 1-phosphate aldolase | L-Fuculose 1-phosphate <-> Dihydroxyacetone phosphate + L-Lactaldehyde | cytosol | 4.1.2.17 | BARVI_RS10910 [WP_025279276_1] | -
ALKP: Alkaline phosphatase | Dihydroxyacetone phosphate + H2O -> Dihydroxyacetone + Phosphate | cytosol | 3.1.3.2 | BARVI_RS08975 [WP_025278915_1] | -
TGBPA: Tagatose-bisphosphate aldolase | D-Tagatose 1,6-biphosphate <-> Dihydroxyacetone phosphate + Glyceraldehyde 3-phosphate | cytosol | 4.1.2.40 | - | -
GALM2pp: Aldose-1-epimerase | Beta D-Galactose -> D-Galactose | periplasm | 5.1.3.3 | BARVI_RS10365 [WP_025279182_1] or BARVI_RS10840 [WP_025279263_1] | -
GALS3: A-galactosidase (melibiose) | H2O + Melibiose -> D-Galactose + D-Glucose | cytosol | 3.2.1.22 | BARVI_RS03110 [WP_025277826_1] or BARVI_RS11540 [WP_025279392_1] | -
GALKr: Galactokinase | ATP + D-Galactose <-> ADP + Alpha-D-Galactose 1-phosphate + H+ | cytosol | 2.7.1.6 | galK [WP_025277353_1] | -
GLTPD: Galactitol-1-phosphate dehydrogenase | Galactitol 1-phosphate + NAD+ <-> H+ + NADH + D-Tagatose 6-phosphate | cytosol | 1.1.1.251, 1.1.1. | - | -
PFK_2: Phosphofructokinase | ATP + D-Tagatose 6-phosphate -> ADP + H+ + D-Tagatose 1,6-biphosphate | cytosol | 2.7.1.56 | pfkA [WP_025278305_1] | -
HEX4: Hexokinase (D-mannose:ATP) | ATP + D-Mannose -> ADP + H+ + D-Mannose 6-phosphate | cytosol | 2.7.1.7 | - | -
PMANM: Phosphomannomutase | D-Mannose 1-phosphate <-> D-Mannose 6-phosphate | cytosol | 5.4.2.8 | glmM [WP_025277520_1] or BARVI_RS04295 [WP_025278041_1] | -
HPYRRx: Hydroxypyruvate reductase (NADH) | H+ + Hydroxypyruvate + NADH -> (R)-Glycerate + NAD+ | cytosol | 1.1.1.81 | BARVI_RS04005 [WP_025277987_1] or WP_084546953.1 | -
LACZ: B-galactosidase | H2O + Lactose -> D-Galactose + D-Glucose | cytosol | 3.2.1.23 | BARVI_RS05505 [WP_025278278_1] or BARVI_RS06835 [WP_025278515_1] or bglX [WP_025279181_1] | -
LACZpp: B-galactosidase | H2O + Lactose -> D-Galactose + D-Glucose | periplasm | 3.2.1.23 | BARVI_RS08235 [WP_025278770_1] or bglX [WP_025279181_1] | -
PGLYCP: Phosphoglycolate phosphatase | 2-Phosphoglycolate + H2O -> Glycolate + Phosphate | cytosol | 3.1.3.18 | BARVI_RS11215 [WP_025279335_1] or BARVI_RS11270 [WP_025279346_1] | -
PGMT: Phosphoglucomutase | D-Glucose 1-phosphate <-> D-Glucose 6-phosphate | cytosol | 5.4.2.5 | BARVI_RS05410 [WP_025278260_1] or gpmI [WP_025278989_1] or WP_084547026.1 | -
TRE6PS: Alpha,alpha-trehalose-phosphate synthase (UDP-forming) | D-Glucose 6-phosphate + UDPglucose -> H+ + Alpha,alpha'-Trehalose 6-phosphate + UDP | cytosol | 2.4.1.15 | - | -
TRE6PH: Trehalose-6-phosphate hydrolase | H2O + Alpha,alpha'-Trehalose 6-phosphate -> D-Glucose 6-phosphate + D-Glucose | cytosol | 3.2.1.93 | BARVI_RS04410 [WP_025278062_1] | -
POR3b: Pyruvate synthase | 2-Oxobutanoate + CoA + Ferredoxin (oxidized form 4:2) <-> CO2 + H+ + Propanoyl-CoA + Ferredoxin (reduced form 4:2) | cytosol | - | - | -
PPCSCT: Propanoyl-CoA: succinate CoA-transferase | Propanoyl-CoA + Succinate -> Propionate (n-C3:0) + Succinyl-CoA | cytosol | 2.8.3.1 | BARVI_RS07515 [WP_025278642_1] | -
PPAKr: Propionate kinase | ADP + Propanoyl phosphate <-> ATP + Propionate (n-C3:0) | cytosol | 2.7.2.15 | BARVI_RS09760 [WP_025279068_1] | -
MMM: Methylmalonyl-CoA mutase | Succinyl-CoA -> (S)-Methylmalonyl-CoA | cytosol | - | scpA [WP_025277601_1] | -
MMCD: Methylmalonyl-CoA decarboxylase | H+ + (S)-Methylmalonyl-CoA -> CO2 + Propanoyl-CoA | cytosol | 4.1.1.9 | - | -
PTA2: Phosphate acetyltransferase | Phosphate + Propanoyl-CoA -> CoA + Propanoyl phosphate | cytosol | 2.3.1.8 | pta [WP_025279069_1] | -
MME: Methylmalonyl-CoA epimerase | (R)-Methylmalonyl-CoA <-> (S)-Methylmalonyl-CoA | cytosol | 5.1.99.1 | mce [WP_025278057_1] | -
MMM2: Methylmalonyl-CoA mutase | Succinyl-CoA -> (R)-Methylmalonyl-CoA | cytosol | 5.4.99.2 | scpA [WP_025277601_1] or (scpA [WP_025277601_1] and mutA [WP_025277602_1]) | -
PPM2: Phosphopentomutase 2 (deoxyribose) | 2-Deoxy-D-ribose 1-phosphate <-> 2-Deoxy-D-ribose 5-phosphate | cytosol | 5.4.2.7 | - | -
DRPA: Deoxyribose-phosphate aldolase | 2-Deoxy-D-ribose 5-phosphate -> Acetaldehyde + Glyceraldehyde 3-phosphate | cytosol | 4.1.2.4 | deoC [WP_025278588_1] | -
ALDD2x: Aldehyde dehydrogenase (acetaldehyde, NAD) | Acetaldehyde + H2O + NAD+ -> Acetate + 2 H+ + NADH | cytosol | 1.2.1.5 | WP_025277693.1 | -
SUCR: Sucrose hydrolyzing enzyme | H2O + Sucrose -> D-Fructose + D-Glucose | cytosol | 3.2.1.48 | - | -
HEX7: Hexokinase (D-fructose:ATP) | ATP + D-Fructose -> ADP + D-Fructose 6-phosphate + H+ | cytosol | 2.7.1.4 | BARVI_RS03120 [WP_025277828_1] or BARVI_RS06895 [WP_025278525_1] or BARVI_RS07125 [WP_038534305_1] | -
UDPG4E: UDPglucose 4-epimerase | UDPglucose <-> UDPgalactose | cytosol | 5.1.3.2 | BARVI_RS06915 [WP_025278529_1] or BARVI_RS07485 [WP_025278636_1] or galE [WP_025278838_1] | -
XYLI1: Xylose isomerase | D-Xylose <-> D-Xylulose | cytosol | 5.3.1.5 | - | -
XYLK: Xylulokinase | ATP + D-Xylulose -> ADP + H+ + D-Xylulose 5-phosphate | cytosol | 2.7.1.17 | - | -
AMALT1: Amylomaltase (maltotriose) | Maltose + Maltotriose -> D-Glucose + Maltotetraose | cytosol | 2.4.1.25 | BARVI_RS00035 [WP_025277241_1] | -
AMALT2: Amylomaltase (maltotetraose) | Maltose + Maltotetraose -> D-Glucose + Maltopentaose | cytosol | 2.4.1.25 | BARVI_RS00035 [WP_025277241_1] | -
AMALT3: Amylomaltase (maltopentaose) | Maltose + Maltopentaose -> D-Glucose + Maltohexaose | cytosol | 2.4.1.25 | BARVI_RS00035 [WP_025277241_1] | -
AMALT4: Amylomaltase (maltohexaose) | Maltose + Maltohexaose -> D-Glucose + Maltoheptaose | cytosol | 2.4.1.25 | BARVI_RS00035 [WP_025277241_1] | -
MLTG5: Maltodextrin glucosidase (maltoheptaose) | H2O + Maltoheptaose -> D-Glucose + Maltohexaose | cytosol | 3.2.1.20 | BARVI_RS11540 [WP_025279392_1] | -
MLTG4: Maltodextrin glucosidase (maltohexaose) | H2O + Maltohexaose -> D-Glucose + Maltopentaose | cytosol | 3.2.1.20 | BARVI_RS11540 [WP_025279392_1] | -
MLTG3: Maltodextrin glucosidase (maltopentaose) | H2O + Maltopentaose -> D-Glucose + Maltotetraose | cytosol | 3.2.1.74 | BARVI_RS11540 [WP_025279392_1] | -
MLTG2: Maltodextrin glucosidase (maltotetraose) | H2O + Maltotetraose -> D-Glucose + Maltotriose | cytosol | - | BARVI_RS11540 [WP_025279392_1] | -
MLTG1: Maltodextrin glucosidase (maltotriose) | H2O + Maltotriose -> D-Glucose + Maltose | cytosol | 3.2.1.20 | BARVI_RS11540 [WP_025279392_1] | -